AGORA2 Escherichia coli 10 0833, a genome-scale metabolic model of Escherichia coli 10 0833: subsystems with one or two reactions

- 1-Hydroxy-2-naphthoate + 2 proton + Nicotinamide adenine dinucleotide - reduced + O2 => 1,2-Naphthalenediol + Carbon dioxide + Water + Nicotinamide adenine dinucleotide in the cytosol. Salicylate hydroxylase (EC 1.14.13.1), encoded by WP_000170147.1.
- proton + Nicotinamide adenine dinucleotide - reduced + O2 + Salicylic acid, o-Hydroxybenzoic acid => Catechol + Carbon dioxide + Water + Nicotinamide adenine dinucleotide in the cytosol. salicylate,NADH:oxygen oxidoreductase (1-hydroxylating, decarboxylating) (EC 1.14.13.1), encoded by WP_000170147.1.
Subsystem: Polycyclic aromatic hydrocarbon degradation

- ATP + Dimethylallyl diphosphate + proton <=> Isopentenyladenosine-5-triphosphate + Diphosphate in the cytosol. 2-Isopentenyl-diphosphate:ATP delta2-isopentenyltransferase, encoded by WP_000764731.1 or BD51_RS05715.
- ADP + Dimethylallyl diphosphate + proton <=> Isopnetenyladenosine-5-diphosphate + Diphosphate in the cytosol. 2-Isopentenyl-diphosphate:ADP delta2-isopentenyltransferase, encoded by BD51_RS05715 or WP_000764731.1.
Subsystem: Zeatin biosynthesis

- (Hydroxymethylphenyl)succinyl-CoA + Nicotinamide adenine dinucleotide <=> Benzoylsuccinyl-CoA + proton + Nicotinamide adenine dinucleotide - reduced in the cytosol. (3S)-3-Hydroxyacyl-CoA:NAD+ oxidoreductase, encoded by BD51_RS10380 or BD51_RS02050.
- 4-Methylmuconolactone <=> 3-Methylmuconolactone in the cytosol. 4-Carboxymethyl-4-methylbut-2-en-1,4-olide methylmutase, encoded by WP_001295318.1.
Subsystem: Toluene degradation

- 3-hydroxypropanoyl-CoA(4-) <=> Water + acryloyl-CoA(4-) in the cytosol. 3-Hydroxypropionyl-CoA hydro-lyase, encoded by (BD51_RS10380 or BD51_RS02050) or (WP_001069467.1 or BD51_RS13710).
Subsystem: Carbon fixation pathways in prokaryotes

- 2-Aminobut-2-enoate + Water <=> 2-Oxobutanoate + Ammonium in the cytosol. 2-Aminobut-2-enoate aminohydrolase (spontaneous), encoded by BD51_RS13075.
Subsystem: Glycine, serine and threonine metabolism

- Biuret + Water <=> Allophanate + Ammonium in the cytosol. biuret amidohydrolase, encoded by BD51_RS05250 or WP_000114984.1.
- Biuret + Water + proton <=> Carbon dioxide + Ammonium + Urea in the cytosol. Biuret amidohydrolase, encoded by WP_000114984.1 or BD51_RS05250.
Subsystem: Atrazine degradation

- Benzamide [extracellular space] <=> Benzamide [periplasm]. Benzamide diffusion extracellular to periplasm, no gene assigned.
Subsystem: Transport, extracellular

- (3S)-Citryl-CoA <=> Acetyl-CoA + proton + Oxaloacetate in the cytosol. (3S)-citryl-CoA oxaloacetate-lyase (acetyl-CoA-forming), encoded by WP_000478717.1 or BD51_RS17870.
Subsystem: C5-branched dibasic acid metabolism

- 2 Ferrocytochrome C + Hydrogen peroxide + 2 proton => 2 Ferricytochrome c + 2 Water in the cytosol. Cytochrome c peroxidase (EC 1.11.1.5), encoded by WP_000784815.1.
- Water + Diphosphate => proton + 2 hydrogenphosphate in the cytosol. Inorganic Diphosphatase (EC 3.6.1.1), encoded by WP_000055075.1 or BD51_RS25305.
Subsystem: Oxidative phosphorylation

- 25(S)-trihydroxycoprostanoyl-CoA + Nicotinamide adenine dinucleotide <=> 3a,7a-Dihydroxy-5b-24-oxocholestanoyl-CoA + proton + Nicotinamide adenine dinucleotide - reduced in the cytosol. 3alpha,7alpha,24-trihydroxy-5beta-cholestanoyl-CoA oxidoreductase (NAD), encoded by BD51_RS02050 or BD51_RS10380.
- 11-deoxycorticosterone <=> 20-Hydroxy-3-oxopregn-4-en-21-al in the cytosol. 11-Deoxycorticosterone ketol-isomerase, encoded by WP_001033899.1 or BD51_RS07610.
Subsystem: Steroid metabolism

- Water + Isochorismate => 2,3-Dihydro-2,3-dihydroxybenzoate + Pyruvate in the cytosol. isochorismatase (EC 3.3.2.1), encoded by BD51_RS21485 or WP_000891621.1.
- 2,3-Dihydro-2,3-dihydroxybenzoate + Nicotinamide adenine dinucleotide <=> 2,3-Dihydroxybenzoate + proton + Nicotinamide adenine dinucleotide - reduced in the cytosol. 2,3-dihydro-2,3-dihydroxybenzoate dehydrogenase (EC 1.3.1.28), encoded by BD51_RS21480.
Subsystem: Biosynthesis of siderophore group nonribosomal peptides

- CDP-4-dehydro-3-6-dideoxy-D-glucose + Water + Nicotinamide adenine dinucleotide <=> CDP-4-dehydro-6-deoxy-D-glucose + proton + Nicotinamide adenine dinucleotide - reduced in the cytosol. CDP-4-dehydro-3,6-dideoxy-D-glucose:NAD+ 3-oxydoreductase, encoded by WP_000667043.1 or WP_000643340.1.
- CDP-4-dehydro-3-6-dideoxy-D-glucose + Water + Nicotinamide adenine dinucleotide phosphate <=> CDP-4-dehydro-6-deoxy-D-glucose + proton + Nicotinamide adenine dinucleotide phosphate - reduced in the cytosol. CDP-4-dehydro-3,6-dideoxy-D-glucose:NADP+ 3-oxydoreductase, encoded by WP_000667043.1 or WP_000643340.1.
Subsystem: Polyketide sugar unit biosynthesis

- 2,3-Dimethylmalate <=> Propionate + Pyruvate in the cytosol. 2,3-Dimethylmalate pyruvate-lyase, encoded by WP_000640002.1.
Subsystem: Nicotine degradation

- 2-Oxoglutarate + Gibberellin A9 + O2 <=> Carbon dioxide + Gibberellin A4 + Succinate in the cytosol. (Gibberellin-9),2-oxoglutarate:oxygen oxidoreductase (3beta-hydroxylating), encoded by WP_000004024.1.
- 2-Oxoglutarate + Gibberellin 20 + O2 => Carbon dioxide + Gibberellin 1 + Succinate in the cytosol. (Gibberellin-20),2-oxoglutarate:oxygen oxidoreductase (3beta-hydroxylating), encoded by WP_000004024.1.
Subsystem: Diterpenoid biosynthesis

- Water + Lactulose => D-Fructose + D-Galactose in the cytosol. B-galactosidase (Lactulose), encoded by 1005466.3.4085_12.peg or 1005466.3.607_12.peg.
Subsystem: Heparan sulfate degradation

- L-Glutamyl-tRNA(Glu) + proton + Nicotinamide adenine dinucleotide phosphate - reduced => L-Glutamate 1-semialdehyde + Nicotinamide adenine dinucleotide phosphate + tRNA (Glu) in the cytosol. glutamyl-tRNA reductase (EC 1.2.1.70), encoded by BD51_RS08500 or WP_001299679.1.
- ATP + L-glutamate + tRNA (Glu) => AMP + L-Glutamyl-tRNA(Glu) + Diphosphate in the cytosol. Glutamyl-tRNA synthetase (EC 6.1.1.17), encoded by BD51_RS09795.
Subsystem: tRNA Charging

- gibberellin A1(1-) + Water => GA2 + D-Galactose in the cytosol. Beta-Galactosidase (EC 3.2.1.23), encoded by WP_000177947.1 or BD51_RS22650.
Subsystem: Glycosphingolipid metabolism

- 5(S)-HPETE(1-) + 2 Reduced glutathione => 5(S)-HETE + Oxidized glutathione + Water in the cytosol. Glutathione Peroxidase (EC 1.11.1.9), encoded by WP_001154193.1 or BD51_RS14420.
Subsystem: Arachidonic acid metabolism

- 3a,7a-Dihydroxy-5b-24-oxocholestanoyl-CoA + Coenzyme A => chenodeoxycholoyl coenzyme a + Propanoyl-CoA in the cytosol. Propanoyl Coenzyme A C-Acyltransferase cytosolic, encoded by WP_001301800.1 or BD51_RS22660.
- Nicotinamide adenine dinucleotide + 5beta-cholestane-3alpha,7alpha,26-triol <=> proton + Nicotinamide adenine dinucleotide - reduced + 3alpha,7alpha-dihydroxy-5beta-cholestan-26-al in the cytosol. Alcohol Dehydrogenase Bile Acid Biosynthesis, encoded by BD51_RS25140 or BD51_RS08645 or BD51_RS22735 or BD51_RS03485 or BD51_RS04015.
Subsystem: Bile acid synthesis

- Protein serine <=> [Protein]-D-serine in the cytosol. [Protein]-L-serine epimerase, encoded by WP_000201819.1 or BD51_RS01410.
- ATP + Protein histidine => ADP + proton + Protein N-pros-phosphohistidine in the cytosol. ATP:protein-L-histidine N(pi)-phosphotransferase, encoded by WP_000095707.1 or BD51_RS06025 or BD51_RS10590.
Subsystem: Histone phosphorylation

- cis-2-Methyl-5-isopropylhexa-2,5-dienal + Water + Nicotinamide adenine dinucleotide <=> cis-2-Methyl-5-isopropylhexa-2,5-dienoic acid + 2 proton + Nicotinamide adenine dinucleotide - reduced in the cytosol. cis-2-Methyl-5-isopropylhexa-2,5-dienal dehydrogenase, encoded by BD51_RS04610 or WP_000799956.1.
- Water + Nicotinamide adenine dinucleotide + trans-2-Methyl-5-isopropylhexa-2,5-dienal <=> 2 proton + Nicotinamide adenine dinucleotide - reduced + trans-2-Methyl-5-isopropylhexa-2,5-dienoic acid in the cytosol. trans-2-Methyl-5-isopropylhexa-2,5-dienal dehydrogenase, encoded by BD51_RS04610 or WP_000799956.1.
Subsystem: Limonene and pinene degradation

- Ornithine <=> D-ornithinium(1+) in the cytosol. Ornithine racemase, encoded by BD51_RS02050 or BD51_RS10380.
Subsystem: D-Arginine and D-ornithine metabolism

- (Z)-Phenylacetaldehyde oxime <=> Benzyl cyanide + Water in the cytosol. (Z)-phenylacetaldehyde-oxime hydro-lyase, encoded by BD51_RS00930 or BD51_RS08435.
Subsystem: Cyanoamino acid metabolism

- Water + pantetheine => cysteaminium + (R)-Pantothenate in the cytosol. (R)-Pantetheine Amidohydrolase (EC 3.5.1.92), encoded by BD51_RS14260 or WP_000368529.1.
- N-[(R)-pantothenoyl]-L-cysteinate + ATP <=> N-((R)-4-Phosphopantothenoyl)-L-cysteine + ADP + proton in the cytosol. ATP:Pantothenate 4-Phosphotransferase (EC 2.7.1.33), encoded by BD51_RS01395.
Subsystem: CoA catabolism

- ATP + Lipoate <=> lipoyl-AMP(1-) + Diphosphate in the cytosol. RE1944 (EC 2.3.1.65), encoded by BD51_RS31835.
Subsystem: Lipoate metabolism

- 1,2-Dehydroreticulinium + Nicotinamide adenine dinucleotide phosphate - reduced <=> Nicotinamide adenine dinucleotide phosphate + (R)-Reticuline in the cytosol. (R)-reticuline:NADP+ oxidoreductase, encoded by BD51_RS03915 or WP_001143832.1.
- S-Adenosyl-L-methionine + Phospholipid olefinic fatty acid <=> S-Adenosyl-L-homocysteine + proton + Phospholipid methylene fatty acid in the cytosol. S-Adenosyl-L-methionine:unsaturated-phospholipid methyltransferase, encoded by BD51_RS02105.
Subsystem: Isoquinoline alkaloid biosynthesis

- Water + Sedoheptulose 1,7-bisphosphate => hydrogenphosphate + Sedoheptulose 7-phosphate in the cytosol. Sedoheptulose 1,7-bisphosphate 1-phosphohydrolase, encoded by BD51_RS12365.
Subsystem: Carbon fixation in photosynthetic organisms

- Water + Se-Adenosylselenohomocysteine => Adenosine + Selenohomocysteine in the cytosol. Se-Adenosylselenohomocysteine Hydrolase (EC 3.3.1.1), encoded by WP_000891621.1.
- ATP + Water + Selenide => AMP + hydrogenphosphate + Selenophosphate in the cytosol. Selenophosphate Synthase (EC 2.7.9.3), encoded by BD51_RS14160 or (WP_000371930.1 or WP_001302096.1).
Subsystem: Selenoamino acid metabolism